oleate beta-oxidation in Streptococcus danieliae
Subsystem of Streptococcus_danieliae_DSM22233.comb (thh32/MiMiC2), a genome-scale metabolic model of Streptococcus danieliae. It holds 19 reactions and 1 gene.
The model file names no subsystems; reactions are grouped by the subsystem or pathway that their identifiers have in BiGG, VMH, KEGG or MetaCyc, so a group may be only a fragment of its pathway.

1. acetyl-CoA C-acyltransferase, putative / 3-ketoacyl-CoA thiolase, putative (rxn03288_c0), EC 2.3.1.16
   CoA + 3alpha,7alpha-Dihydroxy-5beta-24-oxocholestanoyl-CoA => Propionyl-CoA + Chenodeoxyglycocholoyl-CoA  (cytosol)
   Genes: NODE_26_length_3378_cov_1.158134_1367_396

2. acetyl-CoA:propanoyl-CoA 2-C-acetyltransferase (rxn00676_c0), EC 2.3.1.16
   Acetyl-CoA + Propionyl-CoA <=> CoA + 2-Methylacetoacetyl-CoA  (cytosol)
   Genes: NODE_26_length_3378_cov_1.158134_1367_396
   KEGG R00927; MetaNetX MNXR95195

3. rxn03796 (rxn03796_c0), EC 2.3.1.16
   CoA + Benzoyl acetyl-CoA <=> H+ + Acetyl-CoA + Benzoyl-CoA  (cytosol)
   Genes: NODE_26_length_3378_cov_1.158134_1367_396
   KEGG R05506; MetaNetX MNXR109642

4. Acetyl-CoA:acetyl-CoA C-acetyltransferase (rxn00178_c0), EC 2.3.1.16, 2.3.1.9
   2 Acetyl-CoA <=> CoA + Acetoacetyl-CoA  (cytosol)
   Genes: NODE_26_length_3378_cov_1.158134_1367_396
   KEGG R00238; MetaNetX MNXR95194

5. butanoyl-CoA:acetyl-CoA C-butanoyltransferase (rxn00874_c0), EC 2.3.1.16, 2.3.1.9
   Acetyl-CoA + Butyryl-CoA <=> CoA + 3-Oxohexanoyl-CoA  (cytosol)
   Genes: NODE_26_length_3378_cov_1.158134_1367_396
   KEGG R01177; MetaNetX MNXR95196

6. Octanoyl-CoA:acetyl-CoA C-acyltransferase (rxn02680_c0), EC 2.3.1.16
   Acetyl-CoA + Octanoyl-CoA <=> CoA + 3-Oxodecanoyl-CoA  (cytosol)
   Genes: NODE_26_length_3378_cov_1.158134_1367_396
   KEGG R03778; MetaNetX MNXR95198

7. myristoyl-CoA:acetylCoA C-myristoyltransferase (rxn02804_c0), EC 2.3.1.16
   Acetyl-CoA + Myristoyl-CoA <=> CoA + 3-Oxopalmitoyl-CoA  (cytosol)
   Genes: NODE_26_length_3378_cov_1.158134_1367_396
   KEGG R03991; MetaNetX MNXR95203

8. Decanoyl-CoA:acetyl-CoA C-acyltransferase (rxn03243_c0), EC 2.3.1.16
   Acetyl-CoA + Decanoyl-CoA <=> CoA + 3-Oxododecanoyl-CoA  (cytosol)
   Genes: NODE_26_length_3378_cov_1.158134_1367_396
   KEGG R04742; MetaNetX MNXR95200

9. Hexanoyl-CoA:acetyl-CoA C-acyltransferase (rxn03248_c0), EC 2.3.1.16
   Acetyl-CoA + Hexanoyl-CoA <=> CoA + 3-Oxooctanoyl-CoA  (cytosol)
   Genes: NODE_26_length_3378_cov_1.158134_1367_396
   KEGG R04747; MetaNetX MNXR109092

10. Acyl-CoA:acetyl-CoA C-acyltransferase (rxn05831_c0), EC 2.3.1.16
   Acetyl-CoA + Acyl-CoA <=> CoA + 3-Oxoacyl-CoA  (cytosol)
   Genes: NODE_26_length_3378_cov_1.158134_1367_396
   KEGG R00391; MetaNetX MNXR100928

11. Lauroyl-CoA:acetyl-CoA C-acyltransferase (rxn06510_c0), EC 2.3.1.16
   Acetyl-CoA + Lauroyl-CoA <=> CoA + 3-Oxotetradecanoyl-CoA  (cytosol)
   Genes: NODE_26_length_3378_cov_1.158134_1367_396
   KEGG R03858; MetaNetX MNXR95201

12. rxn07681 (rxn07681_c0), EC 2.3.1.16
   Acetyl-CoA + OPC6-CoA <=> CoA + 3-Oxo-OPC8-CoA  (cytosol)
   Genes: NODE_26_length_3378_cov_1.158134_1367_396
   KEGG R07891; MetaNetX MNXR111474

13. rxn07685 (rxn07685_c0), EC 2.3.1.16
   Acetyl-CoA + OPC4-CoA <=> CoA + 3-Oxo-OPC6-CoA  (cytosol)
   Genes: NODE_26_length_3378_cov_1.158134_1367_396
   KEGG R07895; MetaNetX MNXR111478

14. rxn07689 (rxn07689_c0), EC 2.3.1.16
   Acetyl-CoA + (+)-7-Isojasmonic acid CoA <=> CoA + 3-Oxo-OPC4-CoA  (cytosol)
   Genes: NODE_26_length_3378_cov_1.158134_1367_396
   KEGG R07899; MetaNetX MNXR111482

15. rxn07727 (rxn07727_c0), EC 2.3.1.16
   Acetyl-CoA + (4Z,7Z,10Z,13Z,16Z,19Z)-Docosahexaenoyl-CoA <=> CoA + (6Z,9Z,12Z,15Z,18Z,21Z)-3-Oxotetracosahexa-6,9,12,15,18,21-enoyl-CoA  (cytosol)
   Genes: NODE_26_length_3378_cov_1.158134_1367_396
   KEGG R07937; MetaNetX MNXR111520

16. rxn07743 (rxn07743_c0), EC 2.3.1.16
   Acetyl-CoA + (4Z,7Z,10Z,13Z,16Z)-Docosapentaenoyl-CoA <=> CoA + (6Z,9Z,12Z,15Z,18Z)-3-Oxotetracosapenta-6,9,12,15,18-enoyl-CoA  (cytosol)
   Genes: NODE_26_length_3378_cov_1.158134_1367_396
   KEGG R07953; MetaNetX MNXR111536

17. 7-methyl-3-oxo-6-octenoyl-CoA:acetyl-CoA C-acyltransferase (rxn07880_c0), EC 2.3.1.16
   CoA + 7-Methyl-3-oxo-6-octenoyl-CoA <=> Acetyl-CoA + 5-Methylhex-4-enoyl-CoA  (cytosol)
   Genes: NODE_26_length_3378_cov_1.158134_1367_396
   KEGG R08091; MetaNetX MNXR111670

18. 3-methylcrotonyl-CoA:acetyl-CoA C-acyltransferase (rxn07884_c0), EC 2.3.1.16
   CoA + 5-Methyl-3-oxo-4-hexenoyl-CoA <=> H+ + Acetyl-CoA + Dimethylacryloyl-CoA  (cytosol)
   Genes: NODE_26_length_3378_cov_1.158134_1367_396
   KEGG R08095; MetaNetX MNXR111674

19. 3-ketoacyl-CoA thiolase (rxn08767_c0), EC 2.3.1.16
   CoA + 3-Oxostearoyl-CoA => H+ + Acetyl-CoA + Palmitoyl-CoA  (cytosol)
   Genes: NODE_26_length_3378_cov_1.158134_1367_396